Phenylalanine, tyrosine and tryptophan biosynthesis - Brucella canis HSK A52141
KEGG pathway bsk00400
Organism: Brucella canis HSK A52141 (Prokaryotes > Bacteria > Alphaproteobacteria > Brucella)
The steps and any description are KEGG's general ones. This genome's genes are matched to them by orthology.
Class: Metabolism > Amino acid metabolism

## Shikimate pathway, phosphoenolpyruvate + erythrose-4P => chorismate (module M00022, complete in this genome)
(1) Phosphoenolpyruvate + D-Erythrose 4-phosphate => 2-Dehydro-3-deoxy-D-arabino-heptonate 7-phosphate. Phosphoenolpyruvate + D-Erythrose 4-phosphate + H2O <=> 2-Dehydro-3-deoxy-D-arabino-heptonate 7-phosphate + Orthophosphate (R01826, EC 2.5.1.54). Catalysed by 3-deoxy-7-phosphoheptulonate synthase: BCA52141_I0111.
(2) 2-Dehydro-3-deoxy-D-arabino-heptonate 7-phosphate => 3-Dehydroquinate. 2-Dehydro-3-deoxy-D-arabino-heptonate 7-phosphate <=> 3-Dehydroquinate + Orthophosphate (R03083, EC 4.2.3.4). Catalysed by 3-dehydroquinate synthase: BCA52141_I1966.
(3) 3-Dehydroquinate <=> 3-Dehydroshikimate. 3-Dehydroquinate <=> 3-Dehydroshikimate + H2O (R03084, EC 4.2.1.10). Catalysed by 3-dehydroquinate dehydratase II: BCA52141_I0274.
(4) 3-Dehydroshikimate <=> Shikimate. Shikimate + NADP+ <=> 3-Dehydroshikimate + NADPH + H+ (R02413, EC 1.1.1.25). Catalysed by shikimate dehydrogenase: BCA52141_I1896.
(5) Shikimate => Shikimate 3-phosphate. ATP + Shikimate <=> ADP + Shikimate 3-phosphate (R02412, EC 2.7.1.71). Catalysed by shikimate kinase: BCA52141_I1963.
(6) Shikimate 3-phosphate <=> 5-O-(1-Carboxyvinyl)-3-phosphoshikimate. Phosphoenolpyruvate + Shikimate 3-phosphate <=> Orthophosphate + 5-O-(1-Carboxyvinyl)-3-phosphoshikimate (R03460, EC 2.5.1.19). Catalysed by 3-phosphoshikimate 1-carboxyvinyltransferase: BCA52141_I1658.
(7) 5-O-(1-Carboxyvinyl)-3-phosphoshikimate => Chorismate. 5-O-(1-Carboxyvinyl)-3-phosphoshikimate <=> Chorismate + Orthophosphate (R01714, EC 4.2.3.5). Catalysed by chorismate synthase: BCA52141_I1008.

## Tryptophan biosynthesis, chorismate => tryptophan (module M00023, complete in this genome)
(1) Chorismate => Anthranilate. Chorismate + Ammonia <=> Anthranilate + Pyruvate + H2O (R00985, EC 4.1.3.27). Catalysed by anthranilate synthase: BCA52141_I2673. Alternatively: Chorismate + L-Glutamine <=> Anthranilate + Pyruvate + L-Glutamate (R00986, EC 4.1.3.27). Catalysed by anthranilate synthase: BCA52141_I2673.
(2) Anthranilate <=> N-(5-Phospho-D-ribosyl)anthranilate. N-(5-Phospho-D-ribosyl)anthranilate + Diphosphate <=> Anthranilate + 5-Phospho-alpha-D-ribose 1-diphosphate (R01073, EC 2.4.2.18). Catalysed by anthranilate phosphoribosyltransferase: BCA52141_I3354.
(3) N-(5-Phospho-D-ribosyl)anthranilate <=> 1-(2-Carboxyphenylamino)-1-deoxy-D-ribulose 5-phosphate (R03509, EC 5.3.1.24). Catalysed by phosphoribosylanthranilate isomerase: BCA52141_I1823.
(4) 1-(2-Carboxyphenylamino)-1-deoxy-D-ribulose 5-phosphate <=> Indoleglycerol phosphate. 1-(2-Carboxyphenylamino)-1-deoxy-D-ribulose 5-phosphate <=> Indoleglycerol phosphate + CO2 + H2O (R03508, EC 4.1.1.48). Catalysed by indole-3-glycerol phosphate synthase: BCA52141_I3352.
(5) Indoleglycerol phosphate <=> L-Tryptophan. L-Serine + Indoleglycerol phosphate <=> L-Tryptophan + D-Glyceraldehyde 3-phosphate + H2O (R02722, EC 4.2.1.20). Catalysed by tryptophan synthase alpha chain: BCA52141_I1828; tryptophan synthase beta chain: BCA52141_I1825.

## Phenylalanine biosynthesis, chorismate => phenylpyruvate => phenylalanine (module M00024, partly present)
(1) Chorismate <=> Prephenate (R01715, EC 5.4.99.5). Catalysed by chorismate mutase: BCA52141_I2277.
(2) Prephenate => Phenylpyruvate. Prephenate <=> Phenylpyruvate + H2O + CO2 (R01373, EC 4.2.1.51). Catalysed by prephenate dehydratase: BCA52141_I1641.
(3) Phenylpyruvate <=> L-Phenylalanine. L-Phenylalanine + 2-Oxoglutarate <=> Phenylpyruvate + L-Glutamate (R00694, EC 2.6.1.1, 2.6.1.9). Catalysed by aspartate aminotransferase: BCA52141_I2793; histidinol-phosphate aminotransferase: BCA52141_I0697, BCA52141_I2025.

## Further reactions
  Prephenate <=> 3-(4-Hydroxyphenyl)pyruvate. Prephenate + NAD+ <=> 3-(4-Hydroxyphenyl)pyruvate + CO2 + NADH + H+ (R01728, EC 1.3.1.12). Catalysed by cyclohexadieny/prephenate dehydrogenase: BCA52141_I2023.
  3-(4-Hydroxyphenyl)pyruvate <=> L-Tyrosine. L-Tyrosine + 2-Oxoglutarate <=> 3-(4-Hydroxyphenyl)pyruvate + L-Glutamate (R00734, EC 2.6.1.1, 2.6.1.9). Catalysed by aspartate aminotransferase: BCA52141_I2793; histidinol-phosphate aminotransferase: BCA52141_I0697, BCA52141_I2025.
  L-Arogenate => L-Tyrosine. L-Arogenate + NAD+ <=> L-Tyrosine + CO2 + NADH + H+ (R00732, EC 1.3.1.43). Catalysed by cyclohexadieny/prephenate dehydrogenase: BCA52141_I2023.
  L-Arogenate => L-Phenylalanine. L-Arogenate <=> L-Phenylalanine + H2O + CO2 (R00691, EC 4.2.1.51). Catalysed by prephenate dehydratase: BCA52141_I1641.
  Indoleglycerol phosphate <=> Indole. Indoleglycerol phosphate <=> Indole + D-Glyceraldehyde 3-phosphate (R02340, EC 4.2.1.20). Catalysed by tryptophan synthase alpha chain: BCA52141_I1828; tryptophan synthase beta chain: BCA52141_I1825.
  Indole => L-Tryptophan. L-Serine + Indole <=> L-Tryptophan + H2O (R00674, EC 4.2.1.20). Catalysed by tryptophan synthase alpha chain: BCA52141_I1828; tryptophan synthase beta chain: BCA52141_I1825.

## Modules complete in this genome
  Shikimate pathway, phosphoenolpyruvate + erythrose-4P => chorismate (M00022)
  Tryptophan biosynthesis, chorismate => tryptophan (M00023)
